# Cardiolipin Biosynthesis CL(i-13:0/18:2(9Z,11Z)/i-21:0/a-13:0) (SMP0055209, PW056117)

Organism: Homo sapiens
Category: Disease

## Description
Cardiolipin (CL) is an important component of the inner mitochondrial membrane where it constitutes about 20% of the total lipid composition. It is essential for the optimal function of numerous enzymes that are involved in mitochondrial energy metabolism. (Wikipedia) Cardiolipin biosynthesis occurs mainly in the mitochondria, but there also exists an alternative synthesis route for CDP-diacylglycerol that takes place in the endoplasmic reticulum. This second route may supplement this pathway. All membrane-localized enzymes are coloured dark green in the image. First, dihydroxyacetone phosphate (or glycerone phosphate) from glycolysis is used by the cytosolic enzyme glycerol-3-phosphate dehydrogenase [NAD(+)] to synthesize sn-glycerol 3-phosphate. Second, the mitochondrial outer membrane enzyme glycerol-3-phosphate acyltransferase esterifies an acyl-group to the sn-1 position of sn-glycerol 3-phosphate to form 1-acyl-sn-glycerol 3-phosphate (lysophosphatidic acid or LPA). Third, the enzyme 1-acyl-sn-glycerol-3-phosphate acyltransferase converts LPA into phosphatidic acid (PA or 1,2-diacyl-sn-glycerol 3-phosphate) by esterifying an acyl-group to the sn-2 position of the glycerol backbone. PA is then transferred to the inner mitochondrial membrane to continue cardiolipin synthesis. Fourth, magnesium-dependent phosphatidate cytidylyltransferase catalyzes the conversion of PA into CDP-diacylglycerol. Fifth, CDP-diacylglycerol--glycerol-3-phosphate 3-phosphatidyltransferase synthesizes phosphatidylglycerophosphate (PGP). Sixth, phosphatidylglycerophosphatase and protein-tyrosine phosphatase dephosphorylates PGP to form phosphatidylglycerol (PG). Last, cardiolipin synthase catalyzes the synthesis of cardiolipin by transferring a phosphatidyl group from a second CDP-diacylglycerol to PG. It requires a divalent metal cation cofactor. Newly synthesized cardiolipins undergo remodeling, a process carried out by the enzyme tafazzin. A mutated tafazzin gene disrupts this post-synthetic remodeling and causes Barth syndrome (BTHS), an X-linked human disease (PMID: 16973164). BTHS patients seem to lack acyl specificity and consequently, many potential cardiolipin species can exist (PMID: 16226238).

## Reactions
1. NADH + Dihydroxyacetone phosphate + Hydrogen Ion => NAD + Glycerol 3-phosphate; catalysed by Glycerol-3-phosphate dehydrogenase [NAD(+)], cytoplasmic (GPD1)
2. Isotridecanoyl-CoA + Glycerol 3-phosphate => Coenzyme A + LPA(i-13:0/0:0); catalysed by Glycerol-3-phosphate acyltransferase 1, mitochondrial (GPAM)
3. LPA(i-13:0/0:0) + (9Z,11Z)-Octadecadienoyl-CoA => PA(i-13:0/18:2(9Z,11Z)) + Coenzyme A; catalysed by 1-acyl-sn-glycerol-3-phosphate acyltransferase epsilon (AGPAT5)
4. PA(i-13:0/18:2(9Z,11Z)) + Cytidine triphosphate => CDP-DG(i-13:0/18:2(9Z,11Z)) + Pyrophosphate; catalysed by Phosphatidate cytidylyltransferase 2 (CDS2); EC 2.7.7.41
5. CDP-DG(i-13:0/18:2(9Z,11Z)) + Glycerol 3-phosphate => Cytidine monophosphate + PGP(i-13:0/18:2(9Z,11Z)); catalysed by CDP-diacylglycerol--glycerol-3-phosphate 3-phosphatidyltransferase, mitochondrial (PGS1); EC 2.7.8.5
6. Water + PGP(i-13:0/18:2(9Z,11Z)) => PG(i-13:0/18:2(9Z,11Z)) + Phosphate; catalysed by Phosphatidylglycerophosphatase and protein-tyrosine phosphatase 1 (PTPMT1)
7. PG(i-13:0/18:2(9Z,11Z)) + CDP-DG(i-21:0/a-13:0) => Cytidine monophosphate + CL(i-13:0/18:2(9Z,11Z)/i-21:0/a-13:0); catalysed by Cardiolipin synthase (CRLS1)

## Linked pathways
Glycolysis via Dihydroxyacetone phosphate

## Proteins
Phosphatidate cytidylyltransferase 2 (CDS2, O95674); Cardiolipin synthase (CRLS1, Q9UJA2); CDP-diacylglycerol--glycerol-3-phosphate 3-phosphatidyltransferase, mitochondrial (PGS1, Q32NB8); Glycerol-3-phosphate acyltransferase 1, mitochondrial (GPAM, Q9HCL2); Glycerol-3-phosphate dehydrogenase [NAD(+)], cytoplasmic (GPD1, P21695); Phosphatidylglycerophosphatase and protein-tyrosine phosphatase 1 (PTPMT1, Q8WUK0); 1-acyl-sn-glycerol-3-phosphate acyltransferase epsilon (AGPAT5, Q9NUQ2)

## Metabolites
(9Z,11Z)-Octadecadienoyl-CoA; CDP-DG(i-13:0/18:2(9Z,11Z)); CDP-DG(i-21:0/a-13:0); CL(i-13:0/18:2(9Z,11Z)/i-21:0/a-13:0); Coenzyme A; Cytidine monophosphate; Cytidine triphosphate; Dihydroxyacetone phosphate; Glycerol 3-phosphate; Hydrogen Ion; Isotridecanoyl-CoA; LPA(i-13:0/0:0); NAD; NADH; PA(i-13:0/18:2(9Z,11Z)); PG(i-13:0/18:2(9Z,11Z)); PGP(i-13:0/18:2(9Z,11Z)); Phosphate; Pyrophosphate; Water

## References
PMID 16678169, PMID 21173190, PMID 22409430, PMID 18238778, PMID 16460752, PMID 24549054, PMID 7772607, PMID 14702039, PMID 17974005